2702.96 (emmamglass/bacterialvaginosis_interactions): Folate biosynthesis
Organism: Gardnerella vaginalis
10 reactions and 6 genes.
The model file names no subsystems; reactions are grouped by the subsystem or pathway that their identifiers have in BiGG, VMH, KEGG or MetaCyc, so a group may be only a fragment of its pathway.
The model names genes by KEGG entries, such as rha:RHA1_ro06665. These are probably homologs, not this organism's own genes.

1. Aminodeoxychorismate Synthase, EC 2.6.1.85
   L-Glutamine + Chorismate <=> ADC + L-Glutamate  (cytosol)
   Genes: rha:RHA1_ro06665

2. 7,8-dihydrofolate synthetase, EC 6.3.2.12, 6.3.2.17
   ATP + L-Glutamate + Dihydropteroate => ADP + Phosphate + H+ + Dihydrofolate  (cytosol)
   Genes: pdo:PSDT_0643

3. Gtp 8,9-Hydrolase, EC 3.5.4.16
   H2O + GTP => Formamidopyrimidine nucleoside triphosphate + H+  (cytosol)
   Genes: fva:FV113G1_34140 or bka:AH68_02315

4. Formamidopyrimidine Nucleoside Triphosphate Amidohydrolase, EC 3.5.4.16
   H2O + Formamidopyrimidine nucleoside triphosphate <=> 2,5-Diaminopyrimidine nucleoside triphosphate + Formate + H+  (cytosol)
   Genes: fva:FV113G1_34140 or bka:AH68_02315

5. 2,5-Diaminopyrimidine Nucleoside Triphosphate Mutase, EC 3.5.4.16
   2,5-Diaminopyrimidine nucleoside triphosphate <=> 2,5-Diamino-6-(5'-triphosphoryl-3',4'-trihydroxy-2'-oxopentyl)- amino-4-oxopyrimidine  (cytosol)
   Genes: fva:FV113G1_34140 or bka:AH68_02315

6. 2-Amino-4-Hydroxy-6-(Erythro-1,2,3-Trihydroxypropyl) Dihydropteridine Triphosphate Hydrolase, EC 3.5.4.16
   2,5-Diamino-6-(5'-triphosphoryl-3',4'-trihydroxy-2'-oxopentyl)- amino-4-oxopyrimidine => 7,8-Dihydroneopterin 3'-triphosphate + H2O  (cytosol)
   Genes: fva:FV113G1_34140 or bka:AH68_02315

7. Dihydroneopterin Aldolase, EC 4.1.2.25
   Dihydroneopterin <=> Glycolaldehyde + 6-hydroxymethyl dihydropterin  (cytosol)
   Genes: sij:SCIP_0423

8. 2-Amino-4-hydroxy-6-hydroxymethyl-7,8-dihydropteridine:4-, EC 2.5.1.15
   6-hydroxymethyl dihydropterin + ABEE <=> H2O + Dihydropteroate  (cytosol)
   Genes: badl:BADO_0416

9. 2-amino-4-hydroxy-6-hydroxymethyldihydropteridine diphosphokinase, EC 2.7.6.3
   ATP + 6-hydroxymethyl dihydropterin <=> AMP + 2 H+ + 2-Amino-4-hydroxy-6-hydroxymethyl-7-8-dihydropteridinediphosphate  (cytosol)
   Genes: sij:SCIP_0423

10. (2-amino-4-hydroxy-7,8-dihydropteridin-6-yl)methyl-diphosphate:4-aminobenzoate 2-amino-4-hydroxydihydropteridine-6-methenyltransferase, EC 2.5.1.15
   ABEE + 2-Amino-4-hydroxy-6-hydroxymethyl-7-8-dihydropteridinediphosphate => Dihydropteroate + PPi  (cytosol)
   Genes: badl:BADO_0416

Genes: rha:RHA1_ro06665, badl:BADO_0416, fva:FV113G1_34140, bka:AH68_02315, pdo:PSDT_0643, sij:SCIP_0423